Lysine metabolism in Parabacteroides merdae CL03T12C32
Subsystem of AGORA2 Parabacteroides merdae CL03T12C32, a genome-scale metabolic model of Parabacteroides merdae CL03T12C32, version 2.01. It holds 17 reactions and 19 genes.
Reactions are grouped by the subsystem they have in other AGORA2 strains.

- N2-Acetyl-L-aminoadipyl-delta-phosphate + Nicotinamide adenine dinucleotide phosphate - reduced -> N2-Acetyl-L-aminoadipate semialdehyde + Nicotinamide adenine dinucleotide phosphate + hydrogenphosphate in the cytoplasm. Lysine biosynthesis AAA pathway 2/AcetylCoA to Lysine, encoded by WP_005644794.1 or HMPREF1060_RS08280. MetaNetX MNXR22677.
- Water + Lysopine + Nicotinamide adenine dinucleotide phosphate <-> proton + L-lysine + Nicotinamide adenine dinucleotide phosphate - reduced + Pyruvate in the cytoplasm. N2-(D-1-carboxylethyl)-L-lysine:NADP+ oxidoreductase (L-lysine-forming), encoded by HMPREF1060_RS18730 or proC.
- Water + L-lysine + Nicotinamide adenine dinucleotide <-> L-allysine + proton + Nicotinamide adenine dinucleotide - reduced + Ammonium in the cytoplasm. L-Lysine:NAD+ 6-oxidoreductase (deaminating), encoded by WP_005642324.1.
- Water + Nicotinamide adenine dinucleotide + L-saccharopinate(1-) <-> L-allysine + L-glutamate + proton + Nicotinamide adenine dinucleotide - reduced in the cytoplasm. N6-(L-1,3-Dicarboxypropyl)-L-lysine:NAD+ oxidoreductase, encoded by WP_005647666.1. MetaNetX MNXR70279.
- LL-2,6-Diaminoheptanedioate + 2-Oxoglutarate <-> L-glutamate + Water + proton + 2,3,4,5-Tetrahydrodipicolinate in the cytoplasm. L,L-diaminopimelate aminotransferase (EC 2.6.1.83), encoded by 999420.3.2424.peg. MetaNetX MNXR33992.
- 2-Oxoglutarate + N-Succinyl-LL-2,6-diaminoheptanedioate <-> L-glutamate + N-Succinyl-2-L-amino-6-oxoheptanedioate in the cytoplasm. succinyldiaminopimelate transaminase (EC 2.6.1.17), encoded by 999420.3.3039.peg. MetaNetX MNXR32377.
- 4-hydroxy-tetrahydrodipicolinate + proton + Nicotinamide adenine dinucleotide - reduced <-> Water + Nicotinamide adenine dinucleotide + 2,3,4,5-Tetrahydrodipicolinate in the cytoplasm. 4-hydroxy-tetrahydrodipicolinate reductase, encoded by 999420.3.1775.peg.
- L-lysine <-> (3S)-3,6-Diaminohexanoate in the cytoplasm. Lysine 2,3-aminomutase (EC 5.4.3.2), encoded by HMPREF1060_RS01980. MetaNetX MNXR3345.
- proton + L-lysine -> 1,5-Diaminopentane + Carbon dioxide in the cytoplasm. lysine decarboxylase (EC 4.1.1.18), encoded by speA. MetaNetX MNXR3346.
- L-Aspartate 4-semialdehyde + Pyruvate <-> 4-hydroxy-tetrahydrodipicolinate + Water + proton in the cytoplasm. 4-hydroxy-tetrahydrodipicolinate synthase, encoded by 999420.3.552.peg.
- 2,5-Diaminohexanoate + Water + Nicotinamide adenine dinucleotide phosphate <-> 2-Amino-5-oxohexanoate + proton + Nicotinamide adenine dinucleotide phosphate - reduced + Ammonium in the cytoplasm. 2,5-Diaminohexanoate:NADP+ oxidoreductase (deaminating), encoded by WP_005647005.1.
- 2,5-Diaminohexanoate + Water + Nicotinamide adenine dinucleotide <-> 2-Amino-5-oxohexanoate + proton + Nicotinamide adenine dinucleotide - reduced + Ammonium in the cytoplasm. 2,5-Diaminohexanoate:NAD+ oxidoreductase (deaminating), encoded by WP_005647005.1.
- Water + N6-Acetyl-LL-2,6-diaminoheptanedioate <-> LL-2,6-Diaminoheptanedioate + Acetate in the cytoplasm. N-acetyl-L,L-diaminopimelate deacetylase (EC 3.5.1.47), encoded by 999420.3.1204_17.peg. MetaNetX MNXR6536.
- LL-2,6-Diaminoheptanedioate <-> meso-2,6-Diaminoheptanedioate in the cytoplasm. diaminopimelate epimerase (EC 5.1.1.7), encoded by 999420.3.3234.peg. MetaNetX MNXR1432.
- meso-2,6-Diaminoheptanedioate + proton -> Carbon dioxide + L-lysine in the cytoplasm. diaminopimelate decarboxylase (EC 4.1.1.20), encoded by WP_005646149.1 or HMPREF1060_RS12730. MetaNetX MNXR1430.
- L-2-Amino-6-oxopimelate -> Water + proton + 2,3,4,5-Tetrahydrodipicolinate in the cytoplasm. L-2-Amino-6-oxopimelate conversion to 2,3,4,5-Tetrahydrodipicolinate (spontaneous), encoded by 999420.3.1205_12.peg. MetaNetX MNXR15641.
- 2-oxoadipate(2-) + Nicotinamide adenine dinucleotide + Ammonium <-> 2-aminomuconate(2-) + Water + proton + Nicotinamide adenine dinucleotide - reduced in the cytoplasm. rxn01421, encoded by pruA.

Genes: 999420.3.2424.peg, 999420.3.1775.peg, 999420.3.552.peg, WP_005644794.1, HMPREF1060_RS08280, HMPREF1060_RS18730, proC, WP_005647005.1, 999420.3.1204_17.peg, WP_005646149.1, HMPREF1060_RS12730, 999420.3.3234.peg, 999420.3.1205_12.peg, WP_005642324.1, HMPREF1060_RS01980, speA, WP_005647666.1, 999420.3.3039.peg, pruA